One subsystem of KBase model GCF_000091545.1, a genome-scale metabolic model of Thermus thermophilus HB8: 10 reactions and 14 genes.
The model file names no subsystems; reactions are grouped by the subsystem or pathway that their identifiers have in BiGG, VMH, KEGG or MetaCyc, so a group may be only a fragment of its pathway.

reaction | equation | compartment | EC | gene rule | PMID
succinate dehyrdogenase | FADH2 + Ubiquinone-8 → FAD + H+ + Ubiquinol-8 | cytosol | - | (TTH_RS07355 and sdhA) or sdhC or TTH_RS07365 | -
quinone reductase | NADH + H+ + 2-Demethylmenaquinone 8 → NAD + 2-Demethylmenaquinol 8 | cytosol | 1.6.5.2, 1.6.5.3 | nox | -
NADH dehydrogenase (demethylmenaquinone-8 & 2.8 protons) | NADH [cytosol] + 3.8 H+ [cytosol] + 2-Demethylmenaquinone 8 [cytosol] ⇌ NAD [cytosol] + 2.8 H+ [extracellular space] + 2-Demethylmenaquinol 8 [cytosol] | several | 1.6.5.3 | TTH_RS02590 or TTH_RS00120 | -
NAD(P) transhydrogenase | NADH [cytosol] + NADP [cytosol] + 2 H+ [extracellular space] ⇌ NAD [cytosol] + NADPH [cytosol] + 2 H+ [cytosol] | several | 1.6.1.1 | TTH_RS01080 and TTH_RS01085 and TTH_RS01075 | -
lactate oxidation | L-Lactate + Ubiquinone-8 → Pyruvate + Ubiquinol-8 | cytosol | 1.1.2.3 | TTH_RS05660 | -
NADH dehydrogenase (menaquinone-8 & 0 protons) | NADH + H+ + Menaquinone 8 → NAD + Menaquinol 8 | cytosol | 1.6.5.3 | nox | -
cytochrome oxidase bd (menaquinol-8: 2 protons) | 0.5 O2 [cytosol] + 2 H+ [cytosol] + Menaquinol 8 [cytosol] → H2O [cytosol] + 2 H+ [extracellular space] + Menaquinone 8 [cytosol] | several | - | TTH_RS09805 or TTH_RS09810 or sdhC | -
NADH dehydrogenase (menaquinone-8 & 2 protons) | NADH [cytosol] + 3 H+ [cytosol] + Menaquinone 8 [cytosol] → NAD [cytosol] + 2 H+ [extracellular space] + Menaquinol 8 [cytosol] | several | 1.6.5.3 | TTH_RS02590 or TTH_RS00120 | -
glycerol-3-phosphate dehydrogenase (menaquinone-8) | Glycerol-3-phosphate + Menaquinone 8 → Glycerone-phosphate + Menaquinol 8 | cytosol | 1.1.99.5 | TTH_RS10725 | -
L-Lactate dehydrogenase (menaquinone) | L-Lactate + Menaquinone 8 → Pyruvate + Menaquinol 8 | cytosol | 1.1.2.3 | TTH_RS05660 | -

Genes: TTH_RS07355, sdhA, sdhC, TTH_RS07365, nox, TTH_RS01080, TTH_RS01085, TTH_RS01075, TTH_RS05660, TTH_RS02590, TTH_RS00120, TTH_RS10725, TTH_RS09805, TTH_RS09810

Subsystem: Oxidative Phosphorylation